# Cardiolipin Biosynthesis CL(16:0/17:0/a-17:0/19:0) (SMP0664399)

Organism: Rattus norvegicus
Category: Metabolite Pathway / Metabolic
Propagated by homology from SMP0223889

## Description
Cardiolipin (CL) is an important component of the inner mitochondrial membrane where it constitutes about 20% of the total lipid composition. It is essential for the optimal function of numerous enzymes that are involved in mitochondrial energy metabolism (Wikipedia). Cardiolipin biosynthesis occurs mainly in the mitochondria, but there also exists an alternative synthesis route for CDP-diacylglycerol that takes place in the endoplasmic reticulum. This second route may supplement this pathway. All membrane-localized enzymes are coloured dark green in the image. First, dihydroxyacetone phosphate (or glycerone phosphate) from glycolysis is used by the cytosolic enzyme glycerol-3-phosphate dehydrogenase [NAD(+)] to synthesize sn-glycerol 3-phosphate. Second, the mitochondrial outer membrane enzyme glycerol-3-phosphate acyltransferase esterifies an acyl-group to the sn-1 position of sn-glycerol 3-phosphate to form 1-acyl-sn-glycerol 3-phosphate (lysophosphatidic acid or LPA). Third, the enzyme 1-acyl-sn-glycerol-3-phosphate acyltransferase converts LPA into phosphatidic acid (PA or 1,2-diacyl-sn-glycerol 3-phosphate) by esterifying an acyl-group to the sn-2 position of the glycerol backbone. PA is then transferred to the inner mitochondrial membrane to continue cardiolipin synthesis. Fourth, magnesium-dependent phosphatidate cytidylyltransferase catalyzes the conversion of PA into CDP-diacylglycerol. Fifth, CDP-diacylglycerol--glycerol-3-phosphate 3-phosphatidyltransferase synthesizes phosphatidylglycerophosphate (PGP). Sixth, phosphatidylglycerophosphatase and protein-tyrosine phosphatase dephosphorylates PGP to form phosphatidylglycerol (PG). Last, cardiolipin synthase catalyzes the synthesis of cardiolipin by transferring a phosphatidyl group from a second CDP-diacylglycerol to PG. It requires a divalent metal cation cofactor.

## References
PMID 15057822, PMID 22673903, PMID 15489334, PMID 15632090